One subsystem of KBase model GCF_000092025.1, a genome-scale metabolic model of Agrobacterium fabrum str. C58: 18 reactions and 8 genes.
The model file names no subsystems; reactions are grouped by the subsystem or pathway that their identifiers have in BiGG, VMH, KEGG or MetaCyc, so a group may be only a fragment of its pathway.

- H2O + Phosphoenolpyruvate + D-Arabinose5-phosphate → Phosphate + 3-Deoxy-D-manno-octulosonate8-phosphate in the cytosol. phosphoenolpyruvate:D-arabinose-5-phosphate C-(1-carboxyvinyl)transferase (phosphate-hydrolysing, 2-carboxy-2-oxoethyl-forming) (EC 2.5.1.55, 4.1.2.16), encoded by kdsA. KEGG R03254.
- H2O + 3-Deoxy-D-manno-octulosonate8-phosphate → Phosphate + KDO in the cytosol. 3-Deoxy-D-manno-octulosonate-8-phosphate 8-phosphohydrolase (EC 3.1.3.45), no gene assigned. KEGG R03350.
- CTP + KDO → PPi + H+ + CMP-KDO in the cytosol. CTP:3-deoxy-D-manno-octulosonate cytidylyltransferase (EC 2.7.7.38), encoded by ATU_RS00485. KEGG R03351.
- CMP-KDO + KDO-lipid IV(A) → CMP + H+ + kdo2-lipid iva in the cytosol. CMP-3-deoxy-D-manno-oct-2-ulosonate:(KDO)-lipid IVA 3-deoxy-D-manno-oct-2-ulosonate transferase (EC 2.4.99.13), no gene assigned. KEGG R06285.
- kdo2-lipid iva + Dodecanoyl-ACP → Lauroyl-KDO2-lipid IV(A) + ACP in the cytosol. Endotoxin Synthesis (lauroyl transferase) (EC 2.3.1.-, 2.3.1.241), encoded by ATU_RS07830. KEGG R05146.
- Lauroyl-KDO2-lipid IV(A) + Myristoyl-ACP → kdo2-lipid a + ACP in the cytosol. Endotoxin Synthesis (myristoyl transferase) (EC 2.3.1.-), no gene assigned. KEGG R05075.
- CMP-KDO + Lipid IV(A) → CMP + H+ + KDO-lipid IV(A) in the cytosol. CMP-3-deoxy-D-manno-oct-2-ulosonate:lipid IVA 3-deoxy-D-manno-oct-2-ulosonate transferase (EC 2.4.99.12), no gene assigned. KEGG R04658.
- UDP-N-acetylglucosamine + H+ + HMA → UDP-3-O-(beta-hydroxymyristoyl)-N-acetylglucosamine + ACP in the cytosol. (R)-3-Hydroxytetradecanoly-[acyl-carrier-protein]:UDP-N-acetyl-glucosamine 3-O-(3-hydroxytetradecanoyl)transferase (EC 2.3.1.129), encoded by lpxA. KEGG R04567.
- H2O + UDP-3-O-(beta-hydroxymyristoyl)-N-acetylglucosamine ⇌ Acetate + UDP-3-O-(beta-hydroxymyristoyl)-D-glucosamine in the cytosol. UDP-3-O-[(3R)-3-hydroxymyristoyl]-N-acetylglucosamine amidohydrolase (EC 3.5.1.108), encoded by lpxC. KEGG R04587.
- UDP-3-O-(beta-hydroxymyristoyl)-D-glucosamine + HMA → UDP-2,3-bis(3-hydroxytetradecanoyl)glucosamine + ACP in the cytosol. (3R)-3-hydroxymyristoyl-[acyl-carrier protein]:UDP-3-O-[(3R)-3-hydroxymyristoyl]-alpha-D-glucosamine N-acetyltransferase (EC 2.3.1.191), encoded by lpxD. KEGG R04550.
- UDP-2,3-bis(3-hydroxytetradecanoyl)glucosamine + Lipid X ⇌ UDP + Lipid A disaccharide in the cytosol. UDP-2,3-bis(3-hydroxytetradecanoyl)glucosamine:2,3-bis-(3-hydroxytetradecanoyl)-alpha-D-glucosaminyl-1-phosphate 2,3-bis(3-hydroxytetradecanoyl)-glucosaminyltransferase (EC 2.4.1.182), encoded by lpxB. KEGG R04606.
- ATP + Lipid A disaccharide ⇌ ADP + H+ + Lipid IV(A) in the cytosol. ATP:2,3,2',3'-tetrakis(3-hydroxytetradecanoyl)-D-glucosaminyl-beta-D-1,6-glucosaminyl-alpha-phosphate 4-O'-phosphotransferase (EC 2.7.1.130), encoded by lpxK. KEGG R04657.
- H2O + UDP-2,3-bis(3-hydroxytetradecanoyl)glucosamine → 2 H+ + UMP + Lipid X in the cytosol. UDP-2,3-bis[(3R)-3-hydroxymyristoyl]-alpha-D-glucosamine 2,3-bis[(3R)-3-hydroxymyristoyl]-beta-D-glucosaminyl 1-phosphate phosphohydrolase (EC 3.6.1.54), no gene assigned. KEGG R04549.
- Sedoheptulose7-phosphate → D-Glycero-D-manno-heptose7-phosphate in the cytosol. D-glycero-beta-D-manno-heptose-7-phosphate aldose-ketose-isomerase (EC 5.3.1.28), no gene assigned. KEGG R09768.
- ATP + D-Glycero-D-manno-heptose7-phosphate → ADP + H+ + D-Glycero-D-manno-heptose1-7-bisphosphate in the cytosol. ATP:D-glycero-beta-D-manno-heptose 7-phosphate 1-phosphotransferase (EC 2.7.1.167), no gene assigned. KEGG R05646.
- H2O + D-Glycero-D-manno-heptose1-7-bisphosphate → Phosphate + D-Glycero-D-manno-heptose1-phosphate in the cytosol. D-glycero-beta-D-manno-heptose 1,7-bisphosphate 7-phosphohydrolase (EC 3.1.3.82), no gene assigned. KEGG R05647.
- ATP + D-Glycero-D-manno-heptose1-phosphate → PPi + ADP-D-glycero-D-manno-heptose in the cytosol. ATP:D-glycero-beta-D-manno-heptose 1-phosphate adenylyltransferase (EC 2.7.7.70), no gene assigned. KEGG R05644.
- ADP-D-glycero-D-manno-heptose → ADP-L-glycero-D-manno-heptose in the cytosol. ADP-D-glycero-D-manno-heptose 6-epimerase (EC 5.1.3.20), no gene assigned. KEGG R05176.

Genes: lpxK, kdsA, lpxB, lpxD, lpxC, ATU_RS00485, ATU_RS07830, lpxA

Subsystem: Lipopolysaccharide biosynthesis